One subsystem of 1496.16373.PATRIC.KEGGprot.bhi (csbl/cdifficile_diet_interactions), a genome-scale metabolic model of an organism or community that the file does not name: 16 reactions and 32 genes.
The model file names no subsystems; reactions are grouped by the subsystem or pathway that their identifiers have in BiGG, VMH, KEGG or MetaCyc, so a group may be only a fragment of its pathway.
Identifiers like caer:CSV91_07250 are KEGG genes, often of other species, which seem to stand in for this genome's matching genes.

1. ATP:(R)-glycerate 2-phosphotransferase, EC 2.7.1.-, 2.7.1.165, 2.7.1.31
   ATP + Glycerate <-> 2-Phospho-D-glycerate + ADP + H+  (cytosol)
   Genes: caer:CSV91_07250 or cdf:CD630_30840

2. Phosphoglucomutase, EC 5.4.2.2, 5.4.2.7
   Ribose 1-phosphate <-> alpha-D-Ribose 5-phosphate  (cytosol)
   Genes: cdf:CD630_12230 or salx:SALLE_v1c03860 or cdf:CD630_15770 or cdf:CD630_27800

3. Transketolase, EC 2.2.1.1
   D-Xylulose5-phosphate + alpha-D-Ribose 5-phosphate <-> Glyceraldehyde3-phosphate + Sedoheptulose7-phosphate  (cytosol)
   Genes: rfa:A3L23_04943 or apv:Apar_0129 or cdf:CD630_34600 or cdf:CD630_34590 or cdf:CD630_23220 or cdf:CD630_23210

4. D-Fructose 6-phosphate:D-glyceraldehyde-3-phosphate glycolaldehyde transferase, EC 2.2.1.1
   D-Xylulose5-phosphate + D-Erythrose4-phosphate <-> 6-O-phosphonato-beta-D-fructofuranose + Glyceraldehyde3-phosphate  (cytosol)
   Genes: rfa:A3L23_04943 or apv:Apar_0129 or cdf:CD630_34600 or cdf:CD630_34590 or cdf:CD630_23220 or cdf:CD630_23210

5. Transaldolase, EC 2.2.1.2
   Glyceraldehyde3-phosphate + Sedoheptulose7-phosphate <-> D-fructose-6-phosphate + D-Erythrose4-phosphate  (cytosol)
   Genes: pbq:C3V37_00130 or jeh:EJN90_09355 or cdf:CD630_23290

6. 2-Deoxy-D-Ribose-5-Phosphate Acetaldehyde-Lyase (D-Glyceraldehyde-3-Phosphate-Forming), EC 4.1.2.4
   deoxyribose-5-phosphate <-> Acetaldehyde + Glyceraldehyde3-phosphate  (cytosol)
   Genes: cdf:CD630_15020

7. 2-Dehydro-3-Deoxy-D-Gluconate-6-Phosphate D-Glyceraldehyde-3-Phosphate-Lyase, EC 4.1.2.-, 4.1.2.14
   2-Keto-3-deoxy-6-phosphogluconate <-> Pyruvate + Glyceraldehyde3-phosphate  (cytosol)
   Genes: str:Sterm_0677 or cdf:CD630_36260

8. D-Arabino-Hex-3-Ulose-6-Phosphate Isomerase, EC 5.3.1.27
   D-arabino-6-Phospho-hex-3-ulose <-> 6-O-phosphonato-beta-D-fructofuranose  (cytosol)
   Genes: mfv:Mfer_1158 or ast:Asulf_00165

9. 2-Deoxy-D-ribose 1-phosphate 1,5-phosphomutase, EC 5.4.2.7
   deoxyribose-1-phosphate <-> deoxyribose-5-phosphate  (cytosol)
   Genes: cdf:CD630_12230

10. Deoxyribokinase, EC 2.7.1.15
   ADP + H+ + deoxyribose-5-phosphate <-> Thyminose + ATP  (cytosol)
   Genes: pvl:AOB99_08105 or cdf:CD630_02990 or mbj:KQ51_01759

11. Ribokinase, EC 2.7.1.15
   D-Ribose + ATP <-> ADP + H+ + ribose-5-phosphate  (cytosol)
   Genes: pvl:AOB99_08105 or cdf:CD630_02990 or mbj:KQ51_01759

12. 5-phosphoribose pyrophosphorylase, EC 2.7.6.1
   ATP + ribose-5-phosphate <-> AMP + H+ + PRPP  (cytosol)
   Genes: cdf:CD630_35140

13. 5-phosphoribose isomerase, EC 5.3.1.6
   ribose-5-phosphate <-> D-Ribulose5-phosphate  (cytosol)
   Genes: cdf:CD630_34800 or cdf:CD630_23200 or hor:Hore_17930

14. Erythrose-4-Phosphate Epimerase, EC 5.1.3.1
   D-Ribulose5-phosphate <-> D-Xylulose5-phosphate  (cytosol)
   Genes: ciu:G4D55_19145 or cdf:CD630_23190 or cdf:CD630_25750

15. Phosphogluconate Dehydrogenase (Decarboxylating), EC 1.1.1.351, 1.1.1.44
   6-Phospho-D-gluconate + NADP <-> NADPH + CO2 + D-Ribulose5-phosphate  (cytosol)
   Genes: mkr:MKOR_00050

16. ATP:2-dehydro-3-deoxy-D-gluconate 6-phosphotransferase, EC 2.7.1.45
   ATP + 2-keto-3-deoxygluconate <-> 2-Dehydro-3-deoxy-D-galactonate 6-phosphate + ADP + H+  (cytosol)
   Genes: cdf:CD630_36400

Subsystem: Pentose phosphate pathway